One subsystem of Gut microbiome atlas model msp_1205, a genome-scale metabolic model of Comamonas kerstersii (metagenomic species pangenome msp_1205): 5 reactions.
The model file names no subsystems; reactions are grouped by the subsystem or pathway that their identifiers have in BiGG, VMH, KEGG or MetaCyc, so a group may be only a fragment of its pathway.

1. gamma-Amino-gamma-cyanobutanoate aminohydrolase, EC 3.5.5.1
   NH3 + L-Glutamate => 2 H2O + H+ + 4-Amino-4-cyanobutanoic acid  (cytosol)

2. alpha-Aminopropiononitrile aminohydrolase, EC 3.5.5.1
   NH3 + Alanine => 2 H2O + H+ + alpha-Aminopropiononitrile  (cytosol)

3. (5-Glutamyl)-peptide:amino-acid 5-glutamyltransferase, EC 2.3.2.2
   L-Glutamate + L-3-Cyanoalanine <=> H2O + gamma-Glutamyl-beta-cyanoalanine  (cytosol)

4. nitrilase, EC 3.5.5.1
   NH3 + L-Alanine => 2 H2O + H+ + alpha-Aminopropiononitrile  (cytosol)

5. gamma-Glutamyl-beta-aminopropiononitrile amidohydrolase, EC 2.3.2.2
   L-Glutamate + 3-Aminopropiononitrile <=> H2O + gamma-Glutamyl-3-aminopropiononitrile  (cytosol)

Subsystem: Cyanoamino acid metabolism